AGORA2 Bacillus cereus G9241: Exchange/demand reaction
Organism: Bacillus cereus G9241
204 reactions and 143 genes.

- ATP + Water => ADP + proton + hydrogenphosphate in the cytosol. Demand for ATP, Cytosolic, no gene assigned. MetaNetX MNXR892.
- => DNA replication in the cytosol. DNA replication, encoded by unknown gene and (AQ16_RS13080 or AQ16_RS27285) and (AQ16_RS01455 or AQ16_RS05280 or AQ16_RS22250) and AQ16_RS22930 and (WP_002194088.1 or AQ16_RS20475) and (WP_033692028.1 or AQ16_RS13165 or AQ16_RS02260 or WP_000981967.1 or WP_002194853.1) and AQ16_RS21455 and (AQ16_RS18135 or AQ16_RS17500) and (AQ16_RS27975 or WP_000640869.1 or WP_001971776.1 or AQ16_RS19175 or AQ16_RS28615 or WP_000528216.1) and (WP_000435993.1 or AQ16_RS13065) and unknown gene and (AQ16_RS13085 or AQ16_RS27115 or WP_000428025.1) and (AQ16_RS27690 or AQ16_RS27695 or AQ16_RS12965 or AQ16_RS27680) and AQ16_RS12900 and (AQ16_RS20465 or WP_001199758.1) and (AQ16_RS21635 or WP_001286966.1 or WP_033692010.1) and AQ16_RS11300 and AQ16_RS21560 and AQ16_RS22925 and (AQ16_RS13060 or WP_001282851.1) and AQ16_RS17635 and AQ16_RS11305 and AQ16_RS19020.
- => Protein biosynthesis in the cytosol. Protein biosynthesis, encoded by AQ16_RS12385 and AQ16_RS21510 and AQ16_RS21180 and AQ16_RS12370 and AQ16_RS12300 and AQ16_RS12380 and (AQ16_RS17645 or AQ16_RS01405) and AQ16_RS18670 and AQ16_RS17720 and AQ16_RS16760 and AQ16_RS12865 and AQ16_RS12420 and AQ16_RS12255 and AQ16_RS13005 and AQ16_RS12330 and AQ16_RS17655 and AQ16_RS11220 and AQ16_RS12660 and (AQ16_RS02235 or AQ16_RS13720) and AQ16_RS12295 and AQ16_RS12475 and AQ16_RS12365 and (AQ16_RS12500 or AQ16_RS19310 or AQ16_RS18925) and AQ16_RS12350 and AQ16_RS12480 and AQ16_RS13160 and AQ16_RS11230 and AQ16_RS12390 and AQ16_RS13090 and (AQ16_RS02205 or AQ16_RS18590) and unknown gene and AQ16_RS12525 and unknown gene and AQ16_RS12335 and (WP_001980372.1 or AQ16_RS12730) and AQ16_RS19090 and AQ16_RS12345 and AQ16_RS13885 and AQ16_RS17715 and AQ16_RS12290 and unknown gene and AQ16_RS12410 and AQ16_RS12355 and AQ16_RS17660 and AQ16_RS21580 and AQ16_RS21760 and AQ16_RS12415 and AQ16_RS12400 and AQ16_RS18315 and AQ16_RS21665 and AQ16_RS17710 and AQ16_RS12425 and AQ16_RS12375 and AQ16_RS18390 and AQ16_RS12395 and AQ16_RS17225 and (AQ16_RS21465 or WP_000598791.1) and AQ16_RS13185 and AQ16_RS18585 and AQ16_RS12470 and AQ16_RS12340 and (AQ16_RS21320 or AQ16_RS02220) and AQ16_RS18380 and AQ16_RS12325 and AQ16_RS13170 and AQ16_RS12535 and AQ16_RS11225 and AQ16_RS12405 and AQ16_RS12440 and AQ16_RS12280 and (AQ16_RS06985 or AQ16_RS24125) and AQ16_RS12360 and AQ16_RS21600 and AQ16_RS19025 and AQ16_RS12445 and (AQ16_RS17205 or AQ16_RS15015) and AQ16_RS12250.
- => RNA transcription in the cytosol. RNA transcription, encoded by AQ16_RS12285 and AQ16_RS12455 and AQ16_RS21595 and unknown gene and (WP_000764060.1 or AQ16_RS27990 or AQ16_RS19180) and AQ16_RS12460 and AQ16_RS05150 and (AQ16_RS13095 or WP_000726630.1) and AQ16_RS21555 and unknown gene and AQ16_RS13225 and AQ16_RS13220 and AQ16_RS21720.
Boundary reactions, cytosol, leaves the system: 2-(Hydroxymethyl)phenol; 4-Hydroxy-benzyl alcohol; 5-deoxyribose; 5-Methylthio-D-ribose; Hydroquinone; Biotin; teichuronic acid (GlcA + GalNac, 45 repeating unit).
Boundary reactions, cytosol, both ways: 4,5-dihydroxy-2,3-pentanedione; Produced biomass; Peptidoglycan polymer (n-1 subunits).
Boundary reactions, extracellular space, both ways: meso-2,6-Diaminoheptanedioate; 2-Hydroxyphenylacetate; 2-Oxobutanoate; (3,4-dihydroxyphenyl)acetate; 3-Hydroxyphenylacetate; 4-Aminobutanoate; 5-Aminosalicylic Acid (Mesalamine); 5-Fluorouracil; 7-Aminoclonazepam; chenodeoxycholate; L-cysteate(1-); Tyr-194 of apo-glycogenin protein (primer for glycogen synthesis); Acetate; N-Acetyl-5-Aminosalicylic Acid; Acetoacetate; Acetaldehyde; N-acetyl-D-glucosamine; N-Acetylisoniazid; (R)-Acetoin; Adenosine; D-alanine; L-alanine; L-alanyl-L-aspartate; L-alanyl-L-glutamine; L-alanyl-L-glutamate; L-alanylglycine; L-alanyl-L-histidine; L-alanyl-L-leucine; L-alanyl-L-threonine; 7-Amino Nitrozepam; Arbutin; L-arginine; Arsenobetaine; L-asparagine; arsenite; arsenate; L-aspartate; (R)-3-hydroxybutyrate; R R 2 3 Butanediol; Biotin; Butyrate; butanesulfonate; benzoate; Benzamide; calcium(2+); Cadmium; cellobiose; L-cysteinylglycine; Chloramphenicol; Choline; Cholate; Citrate; Chloride; Carbon dioxide; Co2+; crotonobetaine; Cu2+; L-cysteine; Cytidine; Clonazepam; 2-deoxyadenosine; Deoxycytidine; Dextrin; Gemcitabine; 2,2-Difluorodeoxyuridine; glycochenodeoxycholate; Deoxyguanosine; Deoxyinosine; 2-deoxy-D-ribose; Deoxyuridine; ethanesulfonate; Ethanol; 5-Fluorocytosine; Fe2+; Fe3+; Ferrichrome; Formate; D-Fructose; galactitol; D-Glucosamine; gamma-butyrobetaine; glycolaldehyde; glycocholate; D-glucose; D-gluconate; L-glutamine; L-glutamate; Glycine; Glycyl-L-asparagine; Glycyl-L-aspartate; glycine betaine; Glycerol; Glycerol 3-phosphate; Gly-Cys; Glycyl-L-glutamine; Glycyl-L-glutamate; glycogen, structure 2 (glycogenin-1,6-{7[1,4-Glc], 4[1,4-Glc]}); glycogen, structure 4 (glycogenin-1,6-{2[1,4-Glc], [1,4-Glc]}); glycogen, structure 5 (glycogenin-2[1,4-Glc]); Glycylleucine; Glycyl-L-methionine; Glycylphenylalanine; Glycylproline; Glycyl-L-tyrosine; proton; Water; Hydrogen sulfide; hexanesulfonate; Hg2+; L-histidine; Hypoxanthine; L-isoleucine; Inosine; Isethionic acid; Isoniazid; potassium; Kestose (2 fru, 1 glc inulin-type fructo-oligosaccharide); Kestopentaose (4 fru, 1 glc inulin-type fructo-oligosaccharide); Kestotetraose (3 fru, 1 glc inulin-type fructo-oligosaccharide); D-lactate; L-lactate; L-leucine; L-lysine; Maltose; Maltohexaose; maltotriose; D-Mannose; methanol; D-Methionine; L-methionine; L-methionyl-L-alanine; L-methionine-R-sulfoxide; L-Methionine Sulfoxide; magnesium; Mn2+; D-Mannitol; Molybdate; 3-(n-Morpholino)Propanesulfonic Acid; Menaquinone 7; Menaquinone 8; methanesulfonate; Sodium; Nitrosochloramphenicol; Ammonium; NMN; Nitrite; Nitrate; Nitrazepam, Benzalin, Neozepam; O2; Ornithine.
Boundary reactions, extracellular space, both ways: Orotate; oxalate(2-); Lead; L-phenylalanine; Protoheme; hydrogenphosphate; (R)-Pantothenate; Diphosphate; L-proline; Putrescine; Pyruvate; R406; R788 (Fostamatinib); D-ribose; Riboflavin; Salicin; D-glucitol; D-serine; L-serine; sulfate; Spermidine; starch, structure 1 (1,6-{7[1,4-Glc], 4[1,4-Glc]}); starch, structure 2 (1,6-{2[1,4-Glc], [1,4-Glc]}); Succinate; Sucrose; sulfoacetate; Taurine; taurocholate; taurochenodeoxycholate; Thiamin; L-threonine; Thymidine; Trehalose; L-tryptophan; L-tyrosine; uracil; Uridine; L-valine; Xanthine; Zinc.

Genes: AQ16_RS13080, AQ16_RS27285, AQ16_RS01455, AQ16_RS05280, AQ16_RS22250, AQ16_RS22930, WP_002194088.1, AQ16_RS20475, WP_033692028.1, AQ16_RS13165, AQ16_RS02260, WP_000981967.1, WP_002194853.1, AQ16_RS21455, AQ16_RS18135, AQ16_RS17500, AQ16_RS27975, WP_000640869.1, WP_001971776.1, AQ16_RS19175, AQ16_RS28615, WP_000528216.1, WP_000435993.1, AQ16_RS13065, AQ16_RS13085, AQ16_RS27115, WP_000428025.1, AQ16_RS27690, AQ16_RS27695, AQ16_RS12965, AQ16_RS27680, AQ16_RS12900, AQ16_RS20465, WP_001199758.1, AQ16_RS21635, WP_001286966.1, WP_033692010.1, AQ16_RS11300, AQ16_RS21560, AQ16_RS22925, AQ16_RS13060, WP_001282851.1, AQ16_RS17635, AQ16_RS11305, AQ16_RS19020, AQ16_RS12385, AQ16_RS21510, AQ16_RS21180, AQ16_RS12370, AQ16_RS12300, AQ16_RS12380, AQ16_RS17645, AQ16_RS01405, AQ16_RS18670, AQ16_RS17720, AQ16_RS16760, AQ16_RS12865, AQ16_RS12420, AQ16_RS12255, AQ16_RS13005, AQ16_RS12330, AQ16_RS17655, AQ16_RS11220, AQ16_RS12660, AQ16_RS02235, AQ16_RS13720, AQ16_RS12295, AQ16_RS12475, AQ16_RS12365, AQ16_RS12500, AQ16_RS19310, AQ16_RS18925, AQ16_RS12350, AQ16_RS12480, AQ16_RS13160, AQ16_RS11230, AQ16_RS12390, AQ16_RS13090, AQ16_RS02205, AQ16_RS18590, AQ16_RS12525, AQ16_RS12335, WP_001980372.1, AQ16_RS12730, AQ16_RS19090, AQ16_RS12345, AQ16_RS13885, AQ16_RS17715, AQ16_RS12290, AQ16_RS12410, AQ16_RS12355, AQ16_RS17660, AQ16_RS21580, AQ16_RS21760, AQ16_RS12415, AQ16_RS12400, AQ16_RS18315, AQ16_RS21665, AQ16_RS17710, AQ16_RS12425, AQ16_RS12375, AQ16_RS18390, AQ16_RS12395, AQ16_RS17225, AQ16_RS21465, WP_000598791.1, AQ16_RS13185, AQ16_RS18585, AQ16_RS12470, AQ16_RS12340, AQ16_RS21320, AQ16_RS02220, AQ16_RS18380, AQ16_RS12325, AQ16_RS13170, AQ16_RS12535, AQ16_RS11225, AQ16_RS12405, AQ16_RS12440, AQ16_RS12280, AQ16_RS06985, AQ16_RS24125, AQ16_RS12360, AQ16_RS21600, AQ16_RS19025, AQ16_RS12445, AQ16_RS17205, AQ16_RS15015, AQ16_RS12250, AQ16_RS12285, AQ16_RS12455, AQ16_RS21595, WP_000764060.1, AQ16_RS27990, AQ16_RS19180, AQ16_RS12460, AQ16_RS05150, AQ16_RS13095, WP_000726630.1, AQ16_RS21555, AQ16_RS13225, AQ16_RS13220, AQ16_RS21720